Cardiolipin Biosynthesis CL(20:5(5Z,8Z,11Z,14Z,17Z)/16:0/20:5(5Z,8Z,11Z,14Z,17Z)/20:4(5Z,8Z,11Z,14Z)) (SMP0682259)

Organism: Rattus norvegicus
Category: Metabolite Pathway / Metabolic

Description:
Cardiolipin (CL) is an important component of the inner mitochondrial membrane where it constitutes about 20% of the total lipid composition. It is essential for the optimal function of numerous enzymes that are involved in mitochondrial energy metabolism (Wikipedia). Cardiolipin biosynthesis occurs mainly in the mitochondria, but there also exists an alternative synthesis route for CDP-diacylglycerol that takes place in the endoplasmic reticulum. This second route may supplement this pathway. All membrane-localized enzymes are coloured dark green in the image. First, dihydroxyacetone phosphate (or glycerone phosphate) from glycolysis is used by the cytosolic enzyme glycerol-3-phosphate dehydrogenase [NAD(+)] to synthesize sn-glycerol 3-phosphate. Second, the mitochondrial outer membrane enzyme glycerol-3-phosphate acyltransferase esterifies an acyl-group to the sn-1 position of sn-glycerol 3-phosphate to form 1-acyl-sn-glycerol 3-phosphate (lysophosphatidic acid or LPA). Third, the enzyme 1-acyl-sn-glycerol-3-phosphate acyltransferase converts LPA into phosphatidic acid (PA or 1,2-diacyl-sn-glycerol 3-phosphate) by esterifying an acyl-group to the sn-2 position of the glycerol backbone. PA is then transferred to the inner mitochondrial membrane to continue cardiolipin synthesis. Fourth, magnesium-dependent phosphatidate cytidylyltransferase catalyzes the conversion of PA into CDP-diacylglycerol. Fifth, CDP-diacylglycerol--glycerol-3-phosphate 3-phosphatidyltransferase synthesizes phosphatidylglycerophosphate (PGP). Sixth, phosphatidylglycerophosphatase and protein-tyrosine phosphatase dephosphorylates PGP to form phosphatidylglycerol (PG). Last, cardiolipin synthase catalyzes the synthesis of cardiolipin by transferring a phosphatidyl group from a second CDP-diacylglycerol to PG. It requires a divalent metal cation cofactor.

References:
PMID 15057822, PMID 22673903, PMID 15489334, PMID 15632090